Path2Models BMID000000140210: Nitrogen metabolism
Organism: Streptomyces scabies (strain 87.22)
16 reactions and 49 genes.
The model assigns no subsystems; reactions are grouped by the KEGG pathway of their KEGG reaction, so a group may be only a fragment of its pathway. Arrows are two-way because the pipeline did not curate directions.

- H(+) + L-glutamine zwitterion + ADP + phosphate <=> NH4(+) + ATP + L-glutamate in the intracellular. L-Glutamate:ammonia ligase (ADP-forming) (EC 6.3.1.2), encoded by SCAB_66491 or SCAB_66791 or SCAB_66881 or SCAB_73851 or SCAB_9661 or SCAB_83591 or MetaCyc_GJ76_918_MONOMER or MetaCyc_GJ76_2055_MONOMER or MetaCyc_GJ76_6507_MONOMER or MetaCyc_GJ76_6537_MONOMER or MetaCyc_GJ76_6546_MONOMER or MetaCyc_GJ76_7232_MONOMER. KEGG R00253.
- H(+) + 2-oxoglutarate + L-glutamine zwitterion + NADPH <=> NADP(+) + 2 L-glutamate in the intracellular. L-Glutamate:NADP+ oxidoreductase (transaminating) (EC 1.4.1.13), encoded by SCAB_68611 or SCAB_68621 or SCAB_69311 or SCAB_12761 or SCAB_55421 or SCAB_23391 or SCAB_6701 or MetaCyc_GJ76_6717_MONOMER. KEGG R00114.
- H(+) + NADH(2-) + 2-oxoglutarate + L-glutamine zwitterion <=> NAD(+) + 2 L-glutamate in the intracellular. L-glutamate:NAD+ oxidoreductase (transaminating) (EC 1.4.1.14), encoded by SCAB_68611 or SCAB_68621 or SCAB_69311 or SCAB_12761 or SCAB_55421 or SCAB_23391 or SCAB_6701. KEGG R00093.
- H2O + NAD(+) + L-glutamate <=> H(+) + NADH(2-) + NH4(+) + 2-oxoglutarate in the intracellular. L-glutamate:NAD+ oxidoreductase (deaminating) (EC 1.4.1.2, 1.4.1.3, 1.4.1.4), encoded by SCAB_55421 or SCAB_12761 or SCAB_68611 or SCAB_68621 or SCAB_69311 or MetaCyc_GJ76_1211_MONOMER or MetaCyc_GJ76_5412_MONOMER. KEGG R00243.
- H2O + NADP(+) + L-glutamate <=> H(+) + NH4(+) + 2-oxoglutarate + NADPH in the intracellular. L-Glutamate:NADP+ oxidoreductase (deaminating) (EC 1.4.1.13, 1.4.1.2, 1.4.1.3, 1.4.1.4), encoded by SCAB_12761 or SCAB_55421 or SCAB_68611 or SCAB_68621 or SCAB_69311 or MetaCyc_GJ76_1211_MONOMER or MetaCyc_GJ76_6717_MONOMER. KEGG R00248.
- 2 H(+) + 2 reduced ferredoxin + 2-oxoglutarate + L-glutamine zwitterion <=> 2 oxidized ferredoxin + 2 L-glutamate in the intracellular. L-glutamate:ferredoxin oxidoreductase (transaminating) (EC 1.4.7.1), encoded by MetaCyc_GJ76_6716_MONOMER. KEGG R00021.
- nitrite + 2 oxidized ferredoxin + H2O <=> 2 reduced ferredoxin + nitrate in the intracellular. nitrite:ferredoxin oxidoreductase (EC 1.7.7.2), encoded by SCAB_10751 or SCAB_10761 or SCAB_10771 or SCAB_10781 or SCAB_1961 or SCAB_62411 or MetaCyc_GJ76_1018_MONOMER or MetaCyc_GJ76_1019_MONOMER or MetaCyc_GJ76_1020_MONOMER or MetaCyc_GJ76_1021_MONOMER. KEGG R00791.
- 7 H(+) + nitrite + 6 reduced ferredoxin <=> NH4(+) + 6 oxidized ferredoxin + 2 H2O in the intracellular. Ammonia:ferredoxin oxidoreductase (EC 1.7.7.1), encoded by SCAB_62281 or SCAB_62291 or SCAB_62301. KEGG R00790.
- 5 H(+) + 3 NADH(2-) + nitrite <=> NH4(+) + 2 H2O + 3 NAD(+) in the intracellular. NIRBD-RXN.c (EC 1.6.6.-, 1.7.1.4), encoded by SCAB_62281 or SCAB_62291 or SCAB_62301. KEGG R00787.
- H(+) + NADH(2-) + nitrate <=> nitrite + H2O + NAD(+) in the intracellular. nitrite:NAD+ oxidoreductase (EC 1.17.3.2, 1.7.1.1, 1.7.1.2), encoded by SCAB_10751 or SCAB_10761 or SCAB_10771 or SCAB_10781 or SCAB_1961 or SCAB_62411 or MetaCyc_GJ76_1018_MONOMER or MetaCyc_GJ76_1019_MONOMER or MetaCyc_GJ76_1020_MONOMER or MetaCyc_GJ76_1021_MONOMER. KEGG R00794.
- nitrite + H2O + an oxidized electron acceptor <=> nitrate + AH2 in the intracellular. nitrite:acceptor oxidoreductase (EC 1.7.99.4), encoded by SCAB_10751 or SCAB_10761 or SCAB_10771 or SCAB_10781 or SCAB_1961 or SCAB_62411 or MetaCyc_GJ76_1018_MONOMER or MetaCyc_GJ76_1019_MONOMER or MetaCyc_GJ76_1020_MONOMER or MetaCyc_GJ76_1021_MONOMER. KEGG R00798.
- H(+) + nitrate + NADPH <=> nitrite + H2O + NADP(+) in the intracellular. nitrite:NADP+ oxidoreductase (EC 1.7.1.1, 1.7.1.2, 1.7.1.3), encoded by SCAB_10751 or SCAB_10761 or SCAB_10771 or SCAB_10781 or SCAB_1961 or SCAB_62411 or MetaCyc_GJ76_1018_MONOMER or MetaCyc_GJ76_1019_MONOMER or MetaCyc_GJ76_1020_MONOMER or MetaCyc_GJ76_1021_MONOMER. KEGG R00796.
- 5 H(+) + nitrite + 3 NADPH <=> NH4(+) + 2 H2O + 3 NADP(+) in the intracellular. Nitrite reductase (NAD(P)H) (EC 1.7.1.4), encoded by SCAB_62281 or SCAB_62291 or SCAB_62301 or MetaCyc_GJ76_182_MONOMER or MetaCyc_GJ76_183_MONOMER or MetaCyc_GJ76_1875_MONOMER or MetaCyc_GJ76_6102_MONOMER or MetaCyc_GJ76_6103_MONOMER. KEGG R00789.
- 6 H(+) + nitrite + 6 ferrocytochrome c <=> NH4(+) + 2 H2O + 6 ferricytochrome c in the intracellular. ammonia:ferricytochrome-c oxidoreductase (EC 1.7.2.2), encoded by SCAB_62281 or SCAB_62291 or SCAB_62301. KEGG R05712.
- H(+) + nitrite + H2O + flavin mononucleotide + acetaldehyde <=> FMNH2 + nitroethane + dioxygen in the intracellular. ethylnitronate:oxygen 2-oxidoreductase (nitrite-forming) (EC 1.13.12.16), encoded by SCAB_61571. KEGG R00025.
- H(+) + bicarbonate <=> CO(2) + H2O in the intracellular. carbonate hydro-lyase (carbon-dioxide-forming) (EC 1.6.5.4, 4.2.1.1), encoded by SCAB_20611 or SCAB_23091 or SCAB_41231 or SCAB_62241 or SCAB_67911 or MetaCyc_GJ76_1956_MONOMER or MetaCyc_GJ76_2204_MONOMER. KEGG R00132, R10092.